EMBL GEMs Staphylococcus arlettae CVD059: Exchange and demand reactions
Organism: Staphylococcus arlettae CVD059
132 reactions.

Boundary reactions, extracellular space, both ways: H2O; 2',3'-Cyclic AMP; 2',3'-Cyclic CMP; 2',3'-Cyclic GMP; 2',3'-Cyclic UMP; Meso-2,6-Diaminoheptanedioate; H+; 2 Hydroxymethyl phenol; L-Leucine; L-Alanine; Chloride; L-Arabinose; L Arabinitol; 4-Aminobutanoate; Acetoacetate; Acetaldehyde; N-Acetyl-D-glucosamine; Choline; N-Acetylmuramate; N-Acetylneuraminate; Phosphate; Riboflavin; Ammonium; 2-Oxoglutarate; L-Malate; D-Alanyl-D-alanine; D-Alanine; Glycine; L-Serine; L-Threonine; L-Arginine; Allantoin; Cys-Gly; Fe3+; Arbutin; L-Lysine; Ornithine; L-Aspartate; Potassium; L-Proline; Beta-Alanine; Cellobiose; Calcium; 1,5-Diaminopentane; Catechol; Cellulose (n=6 repeating units); Citrate; Magnesium; Mn2+; Co2+; Zinc; Succinate; Formate; CO2; L-Carnitine; Cu2+; Cu+; O2; L-Glutamate; Cytidine; Deoxyribose; D-Serine; Ethanolamine; Fe2+; D-Fructose; D-Fructuronate; Fumarate; Glycerophosphoglycerol; D-Galactarate; Reduced glutathione; D-Gluconate; D-Glyceraldehyde; Glycine betaine; Glycolate; Glycerol; Guanosine; Guanine; Hydrogen sulfide; L-Histidine; 4-Hydroxyphenylacetate; Hydroquinone; Hypoxanthine; Taurine; Isocitrate; L-Isoleucine; Lactose; L-alanine-L-glutamate; Maltoheptaose; Two linked disacharide pentapeptide murein units (uncrosslinked, middle of chain); Two disacharide linked murein units, pentapeptide crosslinked tetrapeptide (A2pm->D-ala) (middle of chain); Two disacharide linked murein units, pentapeptide corsslinked tripeptide (A2pm->A2pm) (middle of chain); Three linked disacharide pentapeptide murein units (uncrosslinked, middle of chain); Three disacharide linked murein units (pentapeptide crosslinked tetrapeptide (A2pm->D-ala) tetrapeptide corsslinked tetrapeptide (A2pm->D-ala)) (middle of chain); Two disacharide linked murein units, tetrapeptide corsslinked tetrapeptide (A2pm->D-ala) (middle of chain); Three disacharide linked murein units (tetrapeptide crosslinked tetrapeptide (A2pm->D-ala) & tetrapeptide corsslinked tetrapeptide (A2pm->D-ala)) (middle of chain); Two linked disacharide pentapeptide and tetrapeptide murein units (uncrosslinked, middle of chain); Two linked disacharide tetrapeptide murein units (uncrosslinked, middle of chain); Two linked disacharide tetrapeptide and tripeptide murein units (uncrosslinked, middle of chain); Two linked disacharide pentapeptide and tripeptide murein units (uncrosslinked, middle of chain); Melibiose; L-Methionine; L Methionine S oxide; L methionine R oxide; S-Methyl-L-methionine; D-Mannitol; Molybdate; Undecaprenyl-diphospho-N-acetylmuramoyl-(N-acetylglucosamine)-L-ala-D-glu-meso-2,6-diaminopimeloyl-D-ala-D-ala; Undecaprenyl diphosphate; Nitrite; Nitrate; Uridine; O-Phospho-L-serine; Putrescine; Sulfate; L-Valine; Raffinose; Spermidine; Urea; D-Ribose; Salicin; D-Sorbitol; Shikimate; Sulfur; Sucrose; Sulfoacetate; Thiamin; Thymidine; Uracil; D-Xylose.
Boundary reactions, cytosol, leaves the system: Bis-molybdopterin guanine dinucleotide; Heme O; 4-hydroxy-5-methyl-3(2H)-furanone.